Citrate cycle (TCA cycle) in Brucella melitensis
Subsystem of Brucella melitensis 16M (ModelSEED/ProjectNotebooks), a genome-scale metabolic model of Brucella melitensis. It holds 12 reactions and 11 genes.
The model file names no subsystems; reactions are grouped by the subsystem or pathway that their identifiers have in BiGG, VMH, KEGG or MetaCyc, so a group may be only a fragment of its pathway.

reaction | equation | compartment | EC | gene rule | PMID
(S)-Malate hydro-lyase | L-Malate <=> Fumarate + H2O | cytosol | 4.2.1.2 | peg_1015 or peg_3111 | -
isocitrate hydro-lyase | Isocitrate <=> cis-Aconitate + H2O | cytosol | 4.2.1.3 | peg_1854 | -
citrate hydro-lyase | Citrate <=> cis-Aconitate + H2O | cytosol | 4.2.1.3, 4.2.1.4 | peg_1854 | -
Isocitrate:NADP+ oxidoreductase (decarboxylating) | Isocitrate + NADP <=> NADPH + Oxalosuccinate + H+ | cytosol | 1.1.1.42 | peg_790 | -
Oxalosuccinate:NADP+ oxidoreductase (decarboxylating) | Oxalosuccinate + H+ => 2-Oxoglutarate + CO2 | cytosol | 1.1.1.42, 4.1.1.- | peg_790 | -
2-Oxoglutarate:Thiamin diphosphate 2-oxidoreductase(decarboxylating | TPP + 2-Oxoglutarate + H+ => 3-Carboxy-1-hydroxypropyl-ThPP + CO2 | cytosol | 1.2.4.2 | peg_140 | -
3-Carboxy-1-hydroxypropyl-ThPP:lipoamde | Lipoamide + 3-Carboxy-1-hydroxypropyl-ThPP <=> TPP + S-Succinyldihydrolipoamide | cytosol | 1.2.4.2 | peg_140 | -
succinyl-CoA:enzyme N6-(dihydrolipoyl)lysine S-succinyltransferase | Dihydrolipoamide + Succinyl-CoA <=> CoA + S-Succinyldihydrolipoamide | cytosol | 2.3.1.61 | peg_141 | -
Succinate:CoA ligase (ADP-forming) | CoA + ATP + Succinate <=> Succinyl-CoA + Phosphate + ADP | cytosol | 6.2.1.5 | peg_138 and peg_139 | -
Pyruvate:carbon-dioxide ligase (ADP-forming) | Pyruvate + ATP + H2CO3 <=> Phosphate + ADP + Oxaloacetate + H+ | cytosol | 6.4.1.1 | peg_266 | -
Citrate oxaloacetate-lyase ((pro-3S)-CH2COO- -> acetyl-CoA) | Acetyl-CoA + H2O + Oxaloacetate => CoA + Citrate + H+ | cytosol | 2.3.3.1, 2.3.3.16, 2.3.3.3 | peg_835 | -
(S)-malate:NAD+ oxidoreductase | NAD + L-Malate <=> NADH + Oxaloacetate + H+ | cytosol | 1.1.1.299, 1.1.1.37 | peg_137 | -

Genes: peg_1854, peg_1015, peg_3111, peg_141, peg_790, peg_140, peg_138, peg_139, peg_266, peg_835, peg_137